A KEGG organism pathway
Organism: Methanobacterium sp. MZ-A1 (Prokaryotes > Archaea > Methanobacteriota > Methanobacterium)
The steps and any description are KEGG's general ones. This genome's genes are matched to them by orthology.

[Genes]
BK008_02170: 16S ribosomal RNA [K01977]
BK008_03610: 16S ribosomal RNA [K01977]
BK008_02160: 23S ribosomal RNA [K01980]
BK008_03600: 23S ribosomal RNA [K01980]
rrf (BK008_02155): 5S ribosomal RNA [K01985]
rrf (BK008_03585): 5S ribosomal RNA [K01985]
rrf (BK008_03595): 5S ribosomal RNA [K01985]
BK008_07855: 30S ribosomal protein S3ae [K02984]
BK008_00300: 30S ribosomal protein S4e [K02987]
BK008_01445: 30S ribosomal protein S6e [K02991]
BK008_08760: 30S ribosomal protein S8e [K02995]
BK008_09025: 30S ribosomal protein S17e [K02962]
BK008_01950: 30S ribosomal protein S19e [K02966]
BK008_01480: 30S ribosomal protein S24e [K02974]
BK008_04425: 30S ribosomal protein S27e [K02978]
BK008_01485: 30S ribosomal protein S27ae [K02977]
BK008_01425: 30S ribosomal protein S28e [K02979]
BK008_00155: 30S ribosomal protein S2 [K02967]
BK008_00335: 30S ribosomal protein S3 [K02982]
BK008_00205: 30S ribosomal protein S4 [K02986]
BK008_00265: 30S ribosomal protein S5 [K02988]
BK008_06635: 30S ribosomal protein S7 [K02992]
BK008_00290: 30S ribosomal protein S8 [K02994]
BK008_00180: 30S ribosomal protein S9 [K02996]
BK008_06650: 30S ribosomal protein S10 [K02946]
BK008_00200: 30S ribosomal protein S11 [K02948]
BK008_06630: 30S ribosomal protein S12 [K02950]
BK008_00210: 30S ribosomal protein S13 [K02952]
BK008_05210: 30S ribosomal protein S15 [K02956]
BK008_00315: 30S ribosomal protein S17 [K02961]
BK008_00345: 30S ribosomal protein S19 [K02965]
BK008_00360: 50S ribosomal protein L4 [K02930]
BK008_01420: 50S ribosomal protein L7ae [K02936]
BK008_02900: 50S ribosomal protein L16 [K02866]
BK008_00225: 50S ribosomal protein L14e [K02875]
BK008_08460: 50S ribosomal protein L15e [K02877]
BK008_00190: 50S ribosomal protein L18e [K02883]
BK008_01920: 50S ribosomal protein L18a [K02944]
BK008_00275: 50S ribosomal protein L19e [K02885]
BK008_04495: 50S ribosomal protein L21e [K02889]
BK008_01430: 50S ribosomal protein L24 [K02896]
BK008_06620: 50S ribosomal protein L30e [K02908]
BK008_01930: 50S ribosomal protein L31e [K02910]
BK008_00280: 50S ribosomal protein L32e [K02912]
BK008_00235: 50S ribosomal protein L34e [K02915]
BK008_07385: 50S ribosomal protein L37e [K02922]
BK008_08505: 50S ribosomal protein L37ae [K02921]
BK008_01935: 50S ribosomal protein L39e [K02924]
BK008_07965: 50S ribosomal protein L40e [K02927]
BK008_04430: 50S ribosomal protein L44e [K02929]
BK008_08080: 50S ribosomal protein L1 [K02863]
BK008_00350: 50S ribosomal protein L2 [K02886]
BK008_00365: 50S ribosomal protein L3 [K02906]
BK008_00295: 50S ribosomal protein L5 [K02931]
BK008_00285: 50S ribosomal protein L6 [K02933]
BK008_08075: 50S ribosomal protein L10 [K02864]
BK008_08085: 50S ribosomal protein L11 [K02867]
BK008_08070: 50S ribosomal protein P1 [K02869]
BK008_00185: 50S ribosomal protein L13 [K02871]
BK008_00310: 50S ribosomal protein L14 [K02874]
BK008_00255: 50S ribosomal protein L15 [K02876]
BK008_00270: 50S ribosomal protein L18 [K02881]
BK008_00340: 50S ribosomal protein L22 [K02890]
BK008_00355: 50S ribosomal protein L23 [K02892]
BK008_00305: 50S ribosomal protein L24 [K02895]
BK008_00330: 50S ribosomal protein L29 [K02904]
BK008_00260: 50S ribosomal protein L30 [K02907]

The pathway described above: Ribosome - Methanobacterium sp. MZ-A1
KEGG pathway metn03010
Class: Genetic Information Processing > Translation
